Pathway: Nitrogen cycle - Microbacterium testaceum
KEGG pathway mts01310
Organism: Microbacterium testaceum (Prokaryotes > Bacteria > Actinomycetota > Microbacterium)
Derived from the reference map by orthology, which does not show that the pathway is active here.
Class: Pathway map

This map is essentially the same as map00910 Nitrogen metabolism, but an emphasis here is how chemical compounds are transformed as a biogeochemical cycle and how different microorganisms are involved in specific transformation processes represented by KEGG module M numbers. They include: nitrogen fixation of converting atmospheric nitrogen to ammonia by diazotrophs, such as Rhizobium and Klebsiella, nitrification or oxidation of ammonia to nitrite and nitrate by denitrifying bacteria, such as Nitrosospira, denitrification or reduction of nitrate ultimately to molecular nitrogen by denitrifying bacteria, such as Pseudomonas, dissimilatory nitrate reduction from nitrate to ammonia by many bacteria including Enterobacteria, and annamox or anaerobic ammonium oxidation for conversion of nitrite and ammonium ion directly to molecular nitrogen by certain Planctomycetota. In the nitrogen cycle, eukaryotes are involved only in the energy-consuming assimilatory nitrate reduction. More details of organism groups responsible for each transformation step can be viewed from Taxonomy mapping.

## Assimilatory nitrate reduction, nitrate => ammonia (module M00531, partly present)
1. Nitrate => Nitrite. Nitrite + Acceptor + H2O <=> Nitrate + Reduced acceptor (R00798, EC 1.7.99.-). Catalysed by assimilatory nitrate reductase electron transfer subunit: MTES_0760; assimilatory nitrate reductase catalytic subunit: MTES_0759.
2. Nitrite => Ammonia. Ammonia + 3 NAD+ + 2 H2O <=> Nitrite + 3 NADH + 3 H+ (R00787, EC 1.7.1.15). Catalysed by nitrite reductase (NADH) large subunit: MTES_0713; nitrite reductase (NADH) small subunit: MTES_0712.
